Pathway: Tyrosine metabolism - Escherichia coli K-12 MDS42
KEGG pathway ecok00350
Organism: Escherichia coli K-12 MDS42 (Prokaryotes > Bacteria > Enterobacteria > Escherichia)
Projected from a reference pathway through KEGG orthologs, so not all of it need apply to this organism.
Class: Metabolism > Amino acid metabolism

Reactions
- L-Tyrosine <=> 3-(4-Hydroxyphenyl)pyruvate. L-Tyrosine + 2-Oxoglutarate <=> 3-(4-Hydroxyphenyl)pyruvate + L-Glutamate (R00734, EC 2.6.1.1, 2.6.1.57, 2.6.1.9). Catalysed by aspartate aminotransferase: aspC (ECMDS42_0780); histidinol-phosphate aminotransferase: hisC (ECMDS42_1635); aromatic-amino-acid transaminase: tyrB (ECMDS42_3492).
- Succinate semialdehyde => Succinate. Succinate semialdehyde + NAD+ + H2O <=> Succinate + NADH + H+ (R00713, EC 1.2.1.16). Catalysed by succinate-semialdehyde dehydrogenase / glutarate-semialdehyde dehydrogenase: gabD (ECMDS42_2165).
- Succinate semialdehyde => Succinate. Succinate semialdehyde + NADP+ + H2O <=> Succinate + NADPH + H+ (R00714, EC 1.2.1.16, 1.2.1.79). Catalysed by succinate-semialdehyde dehydrogenase / glutarate-semialdehyde dehydrogenase: gabD.
- (R)-3-(4-Hydroxyphenyl)lactate <=> 3-(4-Hydroxyphenyl)pyruvate. (R)-3-(4-Hydroxyphenyl)lactate + NAD+ <=> 3-(4-Hydroxyphenyl)pyruvate + NADH + H+ (R03337, EC 1.1.1.237). Catalysed by hydroxycarboxylate dehydrogenase B: ybiC (ECMDS42_0651).
- (R)-3-(4-Hydroxyphenyl)lactate <=> 3-(4-Hydroxyphenyl)pyruvate. (R)-3-(4-Hydroxyphenyl)lactate + NADP+ <=> 3-(4-Hydroxyphenyl)pyruvate + NADPH + H+ (R03339, EC 1.1.1.237). Catalysed by hydroxycarboxylate dehydrogenase B: ybiC.
- 3,4-Dihydroxyphenylethyleneglycol <=> 3,4-Dihydroxymandelaldehyde. 3,4-Dihydroxyphenylethyleneglycol + NAD+ <=> 3,4-Dihydroxymandelaldehyde + NADH + H+ (R04880, EC 1.1.1.1). Catalysed by S-(hydroxymethyl)glutathione dehydrogenase / alcohol dehydrogenase: frmA (ECMDS42_0278); acetaldehyde dehydrogenase / alcohol dehydrogenase: adhE (ECMDS42_1036); alcohol dehydrogenase, propanol-preferring: adhP (ECMDS42_1190); alcohol dehydrogenase: yiaY (ECMDS42_3026).

Compounds on the reference map, across all species
Pyruvate; Succinate; L-Tyrosine; Fumarate; Phenol; Acetoacetate; Succinate semialdehyde; 3,4-Dihydroxy-L-phenylalanine; Tyramine; Hydroquinone; Homogentisate; L-Noradrenaline; 2,5-Dihydroxybenzoate; 4-Hydroxyphenylacetate; L-Adrenaline; 4-Coumarate; Dopaquinone; 4-Maleylacetoacetate; 3,5-Diiodo-L-tyrosine; 4-Fumarylacetoacetate; 3,4-Dihydroxyphenylacetate; 3-(4-Hydroxyphenyl)pyruvate; Maleic acid; L-Dopachrome; Thyroxine; Rosmarinate; Maleylpyruvate; N-Methyltyramine; Triiodothyronine; 3-Fumarylpyruvate; 3-Iodo-L-tyrosine; 2-Oxohept-3-enedioate; 4-Chlorophenylacetate; Dopamine; 4-Hydroxyphenylacetaldehyde; (R)-3-(4-Hydroxyphenyl)lactate; 3,4-Dihydroxyphenylacetaldehyde; 3-(3,4-Dihydroxyphenyl)pyruvate; 5-Carboxy-2-oxohept-3-enedioate; 5,6-Dihydroxyindole-2-carboxylate; 5-Carboxymethyl-2-hydroxymuconate; 3-Amino-3-(4-hydroxyphenyl)propanoate; 2-Hydroxy-5-carboxymethylmuconate semialdehyde; 4-(L-Alanin-3-yl)-2-hydroxy-cis,cis-muconate 6-semialdehyde; 5-(L-Alanin-3-yl)-2-hydroxy-cis,cis-muconate 6-semialdehyde; 4-Hydroxyphenylacetyl-CoA; 2-Hydroxy-3-(4-hydroxyphenyl)propenoate; 3,4-Dihydroxyphenylethyleneglycol; 3,4-Dihydroxymandelaldehyde; 5,6-Dihydroxyindole; Indole-5,6-quinone; 3,4-Dihydroxymandelate; 3-Methoxy-4-hydroxyphenylacetaldehyde; Homovanillate; 3-Methoxy-4-hydroxyphenylglycolaldehyde; 3-Methoxy-4-hydroxymandelate; Gentisate aldehyde; 3-Methoxytyramine; L-Metanephrine; L-Normetanephrine; 3-Hydroxyphenylacetate; 3-Methoxy-4-hydroxyphenylethyleneglycol; 4-Hydroxyphenylacetylglutamic acid; p-Hydroxyphenylacetylglycine; 2-Hydroxyhepta-2,4-dienedioate; 2-Carboxy-2,3-dihydro-5,6-dihydroxyindole; 4-Hydroxyphenylethanol; Salidroside; Stizolobate; Stizolobinate; Hordenine; 2,4-Dihydroxyhept-2-enedioate; 3,4-Dihydroxyphenylpropanoate; Cysteinyldopa; Phaeomelanin; Eumelanin; 5,6-Indolequinone-2-carboxylic acid; (R)-3-(3,4-Dihydroxyphenyl)lactate

Related pathways
- Citrate cycle (TCA cycle); Phenylalanine metabolism; Phenylalanine, tyrosine and tryptophan biosynthesis; Pyruvate metabolism; Dioxin degradation; Butanoate metabolism
